AGORA2 Salmonella enterica subsp enterica serovar 4512i str CVM23701: Reactions with no subsystem
Organism: Salmonella enterica subsp enterica serovar 4512i str CVM23701
27 reactions and 24 genes.

1. ATP synthase (four protons for one ATP), periplasmatic
   ADP [cytosol] + 4 H+ [periplasm] + phosphate [cytosol] → ATP [cytosol] + H2O [cytosol] + 3 H+ [cytosol]

2. cytochrome oxidase bd (ubiquinol-8: 2 protons), periplasmatic
   2 H+ [cytosol] + 0.5 O2 [cytosol] + Ubiquinol-8 [cytosol] → H2O [cytosol] + 2 H+ [periplasm] + Ubiquinone-8 [cytosol]

3. formate dehydrogenase (quinone-8: 2 protons), periplasmatic
   Formate [cytosol] + 3 H+ [cytosol] + Ubiquinone-8 [cytosol] → CO2 [cytosol] + 2 H+ [periplasm] + Ubiquinol-8 [cytosol]

4. Fe2 NAD oxidoreductase
   2 Fe2+ + H+ + NAD+ ⇌ 2 Fe3+ + NADH  (cytosol)
   Genes: SE451236_RS10265

5. bio1
   0.0079397 10-Formyltetrahydrofolate + 0.0079397 2-Demethylmenaquinone 8 + 0.0079397 5-Methyltetrahydrofolate + 0.0079397 acyl carrier protein + 0.0018061 Peptidoglycan polymer (n subunits) + 0.0079397 Adenosylcobalamin + 0.26756 L-alanine + 0.0079397 S-Adenosyl-L-methionine + 0.1934 L-arginine + 0.14833 L-asparagine + 0.14833 L-aspartate + 41.2914 ATP + 0.0079397 calcium(2+) + 0.0079397 Chloride + 0.0085871 cardiolipin (tetraoctadecanoyl, n-C18:0) + 0.0085871 cardiolipin (14-methyl-hexadecanoyl, anteiso-C17) + 0.0085871 cardiolipin (15-methyl-hexadecanoyl, iso-C17) + 0.0079397 CoA + 0.0079397 Co2+ + 0.025039 core oligosaccharide lipid A + 0.026124 CTP + 0.0079397 Cu2+ + 0.056954 L-cysteine + 0.012845 dATP + 0.014028 dCTP + 0.014028 dGTP + DNA replication + 0.02504 dTDP-L-rhamnose + 0.012845 dTTP + 0.0079397 FAD + 0.0079397 Fe2+ + 0.0079397 Fe3+ + 0.261 L-glutamine + 0.261 L-glutamate + 0.40933 Glycine + 0.0079397 Reduced glutathione + 0.042403 GTP + 41.257 H+ + 0.081948 L-histidine + 0.27043 L-isoleucine + 0.0079397 potassium + 0.02504 KDO(2)-lipid IV(A) with laurate + 0.34746 L-leucine + 0.3237 L-lysine + 0.1135 L-methionine + 0.0079397 magnesium + 0.0079397 Mn2+ + 0.0079397 Menaquinone 8 + 0.0079397 NAD+ + 0.0079397 NADP+ + 0.0085871 phosphatidylethanolamine (dioctadecanoyl, n-C18:0) + 0.0085871 Phosphatidylethanolamine (14-methyl-hexadecanoyl, anteiso-C17) + 0.0085871 Phosphatidylethanolamine (15-methyl-hexadecanoyl, iso-C17) + 0.0085871 Phosphatidylglycerol (dioctadecanoyl, n-C18:0) + 0.0085871 Phosphatidylglycerol (14-methyl-hexadecanoyl, anteiso-C17) + 0.0085871 Phosphatidylglycerol (15-methyl-hexadecanoyl, iso-C17) + 0.17619 L-phenylalanine + 0.0079397 Protoheme + 0.16103 L-proline + Protein biosynthesis + 0.0079397 Putrescine + 0.0079397 Pyridoxal 5-phosphate + 0.0079397 Ubiquinone-8 + 0.0079397 Riboflavin + RNA transcription + 0.21675 L-serine + 0.0079397 Siroheme + 0.0079397 sulfate + 0.0079397 Spermidine + 0.0079397 5,6,7,8-Tetrahydrofolate + 0.0079397 Thiamine diphosphate + 0.18684 L-threonine + 0.054496 L-tryptophan + 0.11104 L-tyrosine + 0.0018061 Undecaprenyl diphosphate + 0.028225 UTP + 0.30772 L-valine + 0.0079397 Zinc → 0.0072242 Peptidoglycan polymer (n-1 subunits) + 41.257 ADP + 0.0079397 apoprotein + Produced biomass + 0.0079397 Cobinamide + 0.0079397 5,6-Dimethylbenzimidazole + 45.354 H2O + 41.2491 phosphate + 0.18489 Diphosphate  (cytosol)

6. flavin reductase (NAD), EC 1.5.1.36, 1.5.1.41
   H+ + NADH + Riboflavin → NAD+ + Reduced riboflavin  (cytosol)
   Genes: SE451236_RS08805

7. frdo, EC 1.18.1.2
   Reduced ferredoxin + NADP+ → Oxidized ferredoxin + H+ + NADPH  (cytosol)
   Genes: SE451236_RS00470 or WP_000796300.1

8. hydrogenase (ubiquinone-8: 2 protons), periplasmatic
   Hydrogen [cytosol] + 2 H+ [cytosol] + Ubiquinone-8 [cytosol] → 2 H+ [periplasm] + Ubiquinol-8 [cytosol]

9. NADH dehydrogenase (ubiquinone-8 ), EC 1.6.5.3
   H+ + NADH + Ubiquinone-8 → NAD+ + Ubiquinol-8  (cytosol)
   Genes: SE451236_RS12035 or WP_000211053.1

10. NADH dehydrogenase (ubiquinone-8 & 3.5 protons), periplasmatic
   4.5 H+ [cytosol] + NADH [cytosol] + Ubiquinone-8 [cytosol] → 3.5 H+ [periplasm] + NAD+ [cytosol] + Ubiquinol-8 [cytosol]

11. Nitrate reductase (Ubiquinol-8), periplasmatic
   2 H+ [cytosol] + Nitrate [cytosol] + Ubiquinol-8 [cytosol] → H2O [cytosol] + 2 H+ [periplasm] + Nitrite [cytosol] + Ubiquinone-8 [cytosol]

12. nitrite Reductase (NADH), EC 1.7.1.15
   5 H+ + 3 NADH + Nitrite → 2 H2O + 3 NAD+ + Ammonium  (cytosol)
   Genes: SE451236_RS03515 and SE451236_RS03520 and unknown gene

13. Nitrite reductase (NADP), EC 1.7.1.4
   5 H+ + 3 NADPH + Nitrite → 2 H2O + 3 NADP+ + Ammonium  (cytosol)
   Genes: SE451236_RS03520 or SE451236_RS03515

14. Cytochrome c nitrite reductase, EC 1.7.2.2
   6 Ferricytochrome c + 2 H2O + Ammonium ⇌ 6 Ferrocytochrome C + 8 H+ + Nitrite  (cytosol)
   Genes: SE451236_RS04410

15. sn-glycerol 3-phosphate:quinone oxidoreductase
   Glycerol 3-phosphate + Chinone ⇌ Dihydroxyacetone phosphate + Hydroquinone  (cytosol)
   Genes: WP_000448179.1

16. cytochrome oxidase bd (menaquinol-8: 2 protons), periplasmatic
   2 H+ [cytosol] + Menaquinol 8 [cytosol] + 0.5 O2 [cytosol] → H2O [cytosol] + 2 H+ [periplasm] + Menaquinone 8 [cytosol]

17. Hydrogenase (menaquinone8: 2 protons), periplasmatic
   Hydrogen [cytosol] + 2 H+ [cytosol] + Menaquinone 8 [cytosol] → 2 H+ [periplasm] + Menaquinol 8 [cytosol]

18. Dimethyl sulfoxide reductase (Menaquinol 8), EC 1.8.5.3
   Dimethyl sulfoxide + Menaquinol 8 → Dimethyl sulfide + H2O + Menaquinone 8  (cytosol)
   Genes: (SE451236_RS10745 or SE451236_RS19030 or SE451236_RS04565) and (SE451236_RS19025 or SE451236_RS04570) and (SE451236_RS04575 or SE451236_RS10755 or SE451236_RS19020)

19. NADH dehydrogenase (menaquinone-8 & 0 protons), EC 1.6.5.3
   H+ + Menaquinone 8 + NADH → Menaquinol 8 + NAD+  (cytosol)
   Genes: SE451236_RS12035 or WP_000211053.1

20. Nitrate reductase (Menaquinol-8), periplasmatic
   2 H+ [cytosol] + Menaquinol 8 [cytosol] + Nitrate [cytosol] → H2O [cytosol] + 2 H+ [periplasm] + Menaquinone 8 [cytosol] + Nitrite [cytosol]

21. Trimethylamine N-oxide reductase (menaquinol 8), EC 1.6.6.9
   H+ + Menaquinol 8 + Trimethylamine N-oxide → H2O + Menaquinone 8 + trimethylamine  (cytosol)
   Genes: (SE451236_RS10745 or SE451236_RS19030 or SE451236_RS04565) and (SE451236_RS04570 or SE451236_RS19025) and (SE451236_RS19020 or SE451236_RS04575 or SE451236_RS10755)

22. Trimethylamine N-oxide reductase menaquinol 8 (extracellular) irreversible, periplasmatic
   H+ [periplasm] + Menaquinol 8 [cytosol] + Trimethylamine N-oxide [periplasm] → H2O [periplasm] + Menaquinone 8 [cytosol] + trimethylamine [periplasm]

23. Trimethylamine N-oxide reductase demethylmenaquinol 8 (extracellular), periplasmatic
   2-Demethylmenaquinol 8 [cytosol] + H+ [periplasm] + Trimethylamine N-oxide [periplasm] ⇌ 2-Demethylmenaquinone 8 [cytosol] + H2O [periplasm] + trimethylamine [periplasm]

24. Hydrogenase (Demethylmenaquinone-8: 2 protons), EC 1.12.99.6
   2-Demethylmenaquinone 8 + Hydrogen → 2-Demethylmenaquinol 8  (cytosol)
   Genes: (SE451236_RS13715 or SE451236_RS14985 or SE451236_RS22040) and (SE451236_RS13710 or SE451236_RS14990 or SE451236_RS22025)

25. Dimethyl sulfoxide reductase (Demethylmenaquinol 8), EC 1.8.5.3
   2-Demethylmenaquinol 8 + Dimethyl sulfoxide → 2-Demethylmenaquinone 8 + Dimethyl sulfide + H2O  (cytosol)
   Genes: (SE451236_RS04575 or SE451236_RS10755 or SE451236_RS19020) and (SE451236_RS10745 or SE451236_RS04565 or SE451236_RS19030) and (SE451236_RS19025 or SE451236_RS04570)

26. NADH dehydrogenase (demethylmenaquinone-8 & 0 protons), EC 1.6.5.3
   2-Demethylmenaquinone 8 + H+ + NADH → 2-Demethylmenaquinol 8 + NAD+  (cytosol)
   Genes: SE451236_RS12035 or WP_000211053.1

27. Trimethylamine N-oxide reductase (demethylmenaquinol 8), EC 1.6.6.9
   2-Demethylmenaquinol 8 + H+ + Trimethylamine N-oxide → 2-Demethylmenaquinone 8 + H2O + trimethylamine  (cytosol)
   Genes: (SE451236_RS19030 or SE451236_RS04565 or SE451236_RS10745) and (SE451236_RS04570 or SE451236_RS19025) and (SE451236_RS10755 or SE451236_RS04575 or SE451236_RS19020)